# Valine, leucine and isoleucine biosynthesis - Streptomyces sp. MOE7
KEGG pathway stro00290
Organism: Streptomyces sp. MOE7 (Prokaryotes > Bacteria > Actinomycetota > Streptomyces)
Derived from the reference map by orthology, which does not show that the pathway is active here.
Class: Metabolism > Amino acid metabolism

[Leucine biosynthesis, 2-oxoisovalerate => 2-oxoisocaproate (module M00432, complete in this genome)]
1. 3-Methyl-2-oxobutanoic acid + Acetyl-CoA => alpha-Isopropylmalate. alpha-Isopropylmalate + CoA <=> Acetyl-CoA + 3-Methyl-2-oxobutanoic acid + H2O (R01213, EC 2.3.3.13). Catalysed by 2-isopropylmalate synthase: STRMOE7_03080, STRMOE7_27160.
2. alpha-Isopropylmalate <=> (2R,3S)-3-Isopropylmalate. alpha-Isopropylmalate <=> 2-Isopropylmaleate + H2O (R03968, EC 4.2.1.33). Catalysed by 3-isopropylmalate/(R)-2-methylmalate dehydratase large subunit: STRMOE7_27280; 3-isopropylmalate/(R)-2-methylmalate dehydratase small subunit: STRMOE7_27285. Then: (2R,3S)-3-Isopropylmalate <=> 2-Isopropylmaleate + H2O (R04001, EC 4.2.1.33). Catalysed by 3-isopropylmalate/(R)-2-methylmalate dehydratase large subunit: STRMOE7_27280; 3-isopropylmalate/(R)-2-methylmalate dehydratase small subunit: STRMOE7_27285.
3. (2R,3S)-3-Isopropylmalate => 4-Methyl-2-oxopentanoate. (2R,3S)-3-Isopropylmalate + NAD+ <=> (2S)-2-Isopropyl-3-oxosuccinate + NADH + H+ (R04426, EC 1.1.1.85). Catalysed by 3-isopropylmalate dehydrogenase: STRMOE7_27115. Then: 4-Methyl-2-oxopentanoate + CO2 <=> (2S)-2-Isopropyl-3-oxosuccinate (R01652). Non-enzymatic.

[Valine/isoleucine biosynthesis, pyruvate => valine / 2-oxobutanoate => isoleucine (module M00019, partly present)]
1. Pyruvate => (S)-2-Acetolactate. (S)-2-Acetolactate + CO2 <=> 2 Pyruvate (R00226, EC 2.2.1.6). Catalysed by acetolactate synthase I/II/III large subunit: STRMOE7_00485, STRMOE7_14410, STRMOE7_19170, STRMOE7_27060; acetolactate synthase I/III small subunit: STRMOE7_27065.
2. (S)-2-Acetolactate <=> 3-Hydroxy-3-methyl-2-oxobutanoic acid (R05071, EC 1.1.1.86). Catalysed by ketol-acid reductoisomerase: STRMOE7_27070.
3. 3-Hydroxy-3-methyl-2-oxobutanoic acid <=> (R)-2,3-Dihydroxy-3-methylbutanoate. (R)-2,3-Dihydroxy-3-methylbutanoate + NADP+ <=> 3-Hydroxy-3-methyl-2-oxobutanoic acid + NADPH + H+ (R04440, EC 1.1.1.86). Catalysed by ketol-acid reductoisomerase: STRMOE7_27070.
  Alternative to steps 2-3: (S)-2-Acetolactate => (R)-2,3-Dihydroxy-3-methylbutanoate. (R)-2,3-Dihydroxy-3-methylbutanoate + NADP+ <=> (S)-2-Acetolactate + NADPH + H+ (R04439, EC 1.1.1.86). Catalysed by ketol-acid reductoisomerase: STRMOE7_27070.
4. (R)-2,3-Dihydroxy-3-methylbutanoate => 3-Methyl-2-oxobutanoic acid. Reaction R04441. No gene is listed for this step.
5. 3-Methyl-2-oxobutanoic acid => L-Valine. L-Valine + 2-Oxoglutarate <=> 3-Methyl-2-oxobutanoic acid + L-Glutamate (R01214, EC 2.6.1.42). Catalysed by branched-chain amino acid aminotransferase: STRMOE7_08285, STRMOE7_27120.
6. New starting compound: 2-Oxobutanoate => (S)-2-Aceto-2-hydroxybutanoate. Pyruvate + 2-Oxobutanoate <=> (S)-2-Aceto-2-hydroxybutanoate + CO2 (R08648, EC 2.2.1.6). Catalysed by acetolactate synthase I/II/III large subunit: STRMOE7_00485, STRMOE7_14410, STRMOE7_19170, STRMOE7_27060; acetolactate synthase I/III small subunit: STRMOE7_27065.
7. (S)-2-Aceto-2-hydroxybutanoate <=> (R)-3-Hydroxy-3-methyl-2-oxopentanoate (R05069, EC 1.1.1.86). Catalysed by ketol-acid reductoisomerase: STRMOE7_27070.
8. (R)-3-Hydroxy-3-methyl-2-oxopentanoate <=> (R)-2,3-Dihydroxy-3-methylpentanoate. (R)-2,3-Dihydroxy-3-methylpentanoate + NADP+ <=> (R)-3-Hydroxy-3-methyl-2-oxopentanoate + NADPH + H+ (R05068, EC 1.1.1.86). Catalysed by ketol-acid reductoisomerase: STRMOE7_27070.
9. (R)-2,3-Dihydroxy-3-methylpentanoate => (S)-3-Methyl-2-oxopentanoic acid. Reaction R05070. No gene is listed for this step.
10. (S)-3-Methyl-2-oxopentanoic acid => L-Isoleucine. L-Isoleucine + 2-Oxoglutarate <=> (S)-3-Methyl-2-oxopentanoic acid + L-Glutamate (R02199, EC 2.6.1.42). Catalysed by branched-chain amino acid aminotransferase: STRMOE7_08285, STRMOE7_27120.

[Isoleucine biosynthesis, pyruvate => 2-oxobutanoate (module M00535, partly present)]
1. Pyruvate => (R)-2-Methylmalate. Reaction R07399. No gene is listed for this step.
2. (R)-2-Methylmalate => 2-Methylmaleate. (R)-2-Methylmalate <=> 2-Methylmaleate + H2O (R03896, EC 4.2.1.35). Catalysed by 3-isopropylmalate/(R)-2-methylmalate dehydratase large subunit: STRMOE7_27280; 3-isopropylmalate/(R)-2-methylmalate dehydratase small subunit: STRMOE7_27285.
3. 2-Methylmaleate => D-erythro-3-Methylmalate. 2-Methylmaleate + H2O <=> D-erythro-3-Methylmalate (R03898, EC 4.2.1.35). Catalysed by 3-isopropylmalate/(R)-2-methylmalate dehydratase large subunit: STRMOE7_27280; 3-isopropylmalate/(R)-2-methylmalate dehydratase small subunit: STRMOE7_27285.
4. D-erythro-3-Methylmalate => 2-Oxobutanoate. 2-Oxobutanoate + CO2 + NADH + H+ <=> D-erythro-3-Methylmalate + NAD+ (R00994, EC 1.1.1.85). Catalysed by 3-isopropylmalate dehydrogenase: STRMOE7_27115.

[Further reactions]
  L-Threonine => 2-Oxobutanoate. L-Threonine <=> 2-Oxobutanoate + Ammonia (R00996, EC 4.3.1.19). Catalysed by threonine dehydratase: STRMOE7_05100, STRMOE7_24575.
  3-Methyl-2-oxobutanoic acid <=> L-Valine. L-Valine + Pyruvate <=> 3-Methyl-2-oxobutanoic acid + L-Alanine (R01215, EC 2.6.1.66). Catalysed by alanine-synthesizing transaminase: STRMOE7_24655, STRMOE7_32380.
  L-Leucine <=> 4-Methyl-2-oxopentanoate. L-Leucine + 2-Oxoglutarate <=> 4-Methyl-2-oxopentanoate + L-Glutamate (R01090, EC 2.6.1.42). Catalysed by branched-chain amino acid aminotransferase: STRMOE7_08285, STRMOE7_27120.

[Compounds on the reference map, across all species]
Pyruvate; Acetyl-CoA; 2-Oxobutanoate; L-Leucine; 3-Methyl-2-oxobutanoic acid; L-Valine; L-Threonine; 4-Methyl-2-oxopentanoate; L-Isoleucine; (S)-3-Methyl-2-oxopentanoic acid; 2-Methylmaleate; alpha-Isopropylmalate; (R)-2-Methylmalate; 2-Isopropylmaleate; 3-Hydroxy-3-methyl-2-oxobutanoic acid; (2S)-2-Isopropyl-3-oxosuccinate; (R)-2,3-Dihydroxy-3-methylbutanoate; (2R,3S)-3-Isopropylmalate; (S)-2-Aceto-2-hydroxybutanoate; (R)-2,3-Dihydroxy-3-methylpentanoate; (S)-2-Acetolactate; D-erythro-3-Methylmalate; (R)-3-Hydroxy-3-methyl-2-oxopentanoate

[Modules complete in this genome]
  Leucine biosynthesis, 2-oxoisovalerate => 2-oxoisocaproate (M00432)

[Related pathways]
  Glycine, serine and threonine metabolism; Valine, leucine and isoleucine degradation; Pyruvate metabolism
